EMBL GEMs Ethanoligenens harbinense YUAN 3: Anaplerotic Reactions
Organism: Ethanoligenens harbinense YUAN 3
5 reactions and 4 genes.
The model file names no subsystems; reactions are grouped by the subsystem or pathway that their identifiers have in BiGG, VMH, KEGG or MetaCyc, so a group may be only a fragment of its pathway.

- L-Malate + NAD+ -> CO2 + NADH + Pyruvate in the cytosol. Malic enzyme (NAD) (EC 1.1.1.39), encoded by WP_013484678.1.
- L-Malate + NADP+ -> CO2 + NADPH + Pyruvate in the cytosol. Malic enzyme (NADP) (EC 1.1.1.40), encoded by WP_013484678.1.
- H2O + Diphosphate -> H+ + 2 Phosphate in the cytosol. Inorganic diphosphatase (EC 3.6.1.1), encoded by WP_083803536.1 or WP_083803748.1.
- H2O + Inorganic triphosphate -> H+ + Phosphate + Diphosphate in the cytosol. Inorganic triphosphatase (EC 3.6.1.25), encoded by WP_083803748.1.
- ATP + Oxaloacetate -> ADP + CO2 + Phosphoenolpyruvate in the cytosol. Phosphoenolpyruvate carboxykinase (EC 4.1.1.49), encoded by WP_041686758.1.

Genes: WP_013484678.1, WP_083803536.1, WP_083803748.1, WP_041686758.1